Rhodosporidium toruloides-GEM_v1.3.0 (ranaabarghout/kinGEMs): Transport (part 2 of 8)
Organism: Rhodotorula toruloides NP11
1567 reactions and 129 genes.
The model file names no subsystems; reactions are grouped by the subsystem or pathway that their identifiers have in BiGG, VMH, KEGG or MetaCyc, so a group may be only a fragment of its pathway.

198. H+ transport, cytoplasm-cell envelope (r_3603)
   H+ [cytoplasm] -> H+ [cell envelope]
   Note: Modeling reaction required for intercellular transport, gene unknown

199. H2O transport, cytoplasm-cell envelope (r_3604)
   H2O [cytoplasm] -> H2O [cell envelope]
   Note: Modeling reaction required for intercellular transport, gene unknown

200. phosphate transport, cytoplasm-cell envelope (r_3605)
   phosphate [cytoplasm] -> phosphate [cell envelope]
   Note: Modeling reaction required for intercellular transport, gene unknown

201. H2O transport, cytoplasm-vacuolar membrane (r_3648)
   H2O [cytoplasm] -> H2O [vacuolar membrane]
   Note: Modeling reaction required for intercellular transport, gene unknown

202. phosphate transport, cytoplasm-vacuolar membrane (r_3649)
   phosphate [cytoplasm] -> phosphate [vacuolar membrane]
   Note: Modeling reaction required for intercellular transport, gene unknown

203. H+ transport, cytoplasm-vacuolar membrane (r_3650)
   H+ [cytoplasm] -> H+ [vacuolar membrane]
   Note: Modeling reaction required for intercellular transport, gene unknown

204. ATP transport, cytoplasm-vacuolar membrane (r_3651)
   ATP [cytoplasm] -> ATP [vacuolar membrane]
   Note: Modeling reaction required for intercellular transport, gene unknown

205. ADP transport, cytoplasm-vacuolar membrane (r_3652)
   ADP [cytoplasm] -> ADP [vacuolar membrane]
   Note: Modeling reaction required for intercellular transport, gene unknown

206. carbon dioxide transport, cytoplasm-vacuolar membrane (r_3653)
   CO2 [cytoplasm] -> CO2 [vacuolar membrane]
   Note: Modeling reaction required for intercellular transport, gene unknown

207. H2O transport, cytoplasm-Golgi membrane (r_3662)
   H2O [cytoplasm] -> H2O [Golgi membrane]
   Note: Modeling reaction required for intercellular transport, gene unknown

208. phosphate transport, cytoplasm-Golgi membrane (r_3663)
   phosphate [cytoplasm] -> phosphate [Golgi membrane]
   Note: Modeling reaction required for intercellular transport, gene unknown

209. H+ transport, cytoplasm-Golgi membrane (r_3664)
   H+ [cytoplasm] -> H+ [Golgi membrane]
   Note: Modeling reaction required for intercellular transport, gene unknown

210. carbon dioxide transport, cytoplasm-Golgi membrane (r_3665)
   CO2 [cytoplasm] -> CO2 [Golgi membrane]
   Note: Modeling reaction required for intercellular transport, gene unknown

211. ATP transport, cytoplasm-Golgi membrane (r_3666)
   ATP [cytoplasm] -> ATP [Golgi membrane]
   Note: Modeling reaction required for intercellular transport, gene unknown

212. ADP transport, cytoplasm-Golgi membrane (r_3667)
   ADP [cytoplasm] -> ADP [Golgi membrane]
   Note: Modeling reaction required for intercellular transport, gene unknown

213. H2O transport, cytoplasm-mitochondrial membrane (r_3668)
   H2O [cytoplasm] -> H2O [mitochondrial membrane]
   Note: Modeling reaction required for intercellular transport, gene unknown

214. carbon dioxide transport, cytoplasm-mitochondrial membrane (r_3669)
   CO2 [cytoplasm] -> CO2 [mitochondrial membrane]
   Note: Modeling reaction required for intercellular transport, gene unknown

215. coenzyme A transport, mitochondrial membrane-cytoplasm (r_3680)
   CoA [mitochondrial membrane] -> CoA [cytoplasm]
   Note: Modeling reaction required for intercellular transport, gene unknown

216. phosphate transport, ER-ER membrane (r_3940)
   phosphate [endoplasmic reticulum] -> phosphate [endoplasmic reticulum membrane]
   Note: Modeling reaction required for intercellular transport, gene unknown

217. H+ transport, mitochondrion-mitochondrial membrane (r_3957)
   H+ [mitochondrion] -> H+ [mitochondrial membrane]
   Note: Modeling reaction required for intercellular transport, gene unknown

218. CMP transport, mitochondrion-mitochondrial membrane (r_3959)
   CMP [mitochondrion] -> CMP [mitochondrial membrane]
   Note: Modeling reaction required for intercellular transport, gene unknown

219. phosphate transport, mitochondrion-mitochondrial membrane (r_3961)
   phosphate [mitochondrion] -> phosphate [mitochondrial membrane]
   Note: Modeling reaction required for intercellular transport, gene unknown

220. diphosphate transport, mitochondrion-mitochondrial membrane (r_3962)
   diphosphate [mitochondrion] -> diphosphate [mitochondrial membrane]
   Note: Modeling reaction required for intercellular transport, gene unknown

221. Sodium transport ATPase 5 (EC 3.6.3.7) (r_4224)
   ATP [cytoplasm] + H2O [cytoplasm] + sodium [cytoplasm] -> ADP [cytoplasm] + H+ [cytoplasm] + phosphate [cytoplasm] + sodium [extracellular]
   Genes: RHTO_03868
   Note: Included by getModelFromHomology

222. Calcium-transporting ATPase 2 (EC 3.6.3.8) (Vacuolar Ca(2+)-ATPase) (r_4237)
   H2O [vacuole] + Ca(2+) [cytoplasm] + ATP [vacuole] -> H+ [vacuole] + phosphate [vacuole] + Ca(2+) [vacuole] + ADP [vacuole]
   Genes: RHTO_01994
   Note: Included by getModelFromHomology

223. Calcium-transporting ATPase 2 (EC 3.6.3.8) (Vacuolar Ca(2+)-ATPase) (r_4238)
   H2O [cytoplasm] + Ca(2+) [cytoplasm] + ATP [vacuole] -> H+ [vacuole] + phosphate [vacuole] + Ca(2+) [vacuole] + ADP [vacuole]
   Genes: RHTO_04826
   Note: Included by getModelFromHomology

224. Probable phospholipid-transporting ATPase DNF3 (EC 3.6.3.1) (Aminophospholipid translocase) (APT) (Phospholipid translocase) (PLT) (r_4308)
   H2O [endoplasmic reticulum membrane] + ATP [endoplasmic reticulum membrane] + phospholipid [endoplasmic reticulum membrane] -> H+ [endoplasmic reticulum membrane] + phosphate [endoplasmic reticulum membrane] + phospholipid [Golgi membrane] + ADP [endoplasmic reticulum membrane]
   Genes: RHTO_03050 or RHTO_05083
   Note: Included by getModelFromHomology

225. Copper-transporting ATPase (EC 3.6.3.54) (Cu(2+)-ATPase) (r_4334)
   ATP [cytoplasm] + H2O [cytoplasm] + Cu2(+) [cytoplasm] -> ADP [cytoplasm] + H+ [cytoplasm] + phosphate [cytoplasm] + Cu2(+) [Golgi]
   Genes: RHTO_02966
   Note: Included by getModelFromHomology

226. fatty acyl-CoA transport via ABC system (C18:3) (t_0080)
   linolenoyl-CoA [cytoplasm] + ATP [cytoplasm] + H2O [cytoplasm] -> linolenoyl-CoA [peroxisome] + ADP [cytoplasm] + H+ [cytoplasm] + phosphate [cytoplasm]

227. cardiolipin (1-18:1, 2-18:1, 3-18:1, 4-18:1) [mitochondrial membrane] SLIME rxn (t_0851)
   cardiolipin (1-18:1, 2-18:1, 3-18:1, 4-18:1) [mitochondrial membrane] -> 1.458 cardiolipin backbone [mitochondrial membrane] + 1.1298 C18:1 chain [cytoplasm]

228. cardiolipin transport (r_4061)
   cardiolipin backbone [mitochondrial membrane] -> cardiolipin backbone [cytoplasm]
   Note: Modeling reaction required for intercellular transport, gene unknown

229. cardiolipin (1-18:1, 2-18:1, 3-18:1, 4-18:2) [mitochondrial membrane] SLIME rxn (t_0852)
   cardiolipin (1-18:1, 2-18:1, 3-18:1, 4-18:2) [mitochondrial membrane] -> 0.28044 C18:2 chain [cytoplasm] + 1.456 cardiolipin backbone [mitochondrial membrane] + 0.84738 C18:1 chain [cytoplasm]

230. cardiolipin (1-18:1, 2-18:1, 3-18:1, 4-18:3) [mitochondrial membrane] SLIME rxn (t_0853)
   cardiolipin (1-18:1, 2-18:1, 3-18:1, 4-18:3) [mitochondrial membrane] -> 0.27843 C18:3 chain [cytoplasm] + 1.454 cardiolipin backbone [mitochondrial membrane] + 0.84738 C18:1 chain [cytoplasm]

231. cardiolipin (1-18:1, 2-18:2, 3-18:1, 4-18:2) [mitochondrial membrane] SLIME rxn (t_0854)
   cardiolipin (1-18:1, 2-18:2, 3-18:1, 4-18:2) [mitochondrial membrane] -> 0.56088 C18:2 chain [cytoplasm] + 1.4539 cardiolipin backbone [mitochondrial membrane] + 0.56492 C18:1 chain [cytoplasm]

232. cardiolipin (1-18:1, 2-18:2, 3-18:1, 4-18:3) [mitochondrial membrane] SLIME rxn (t_0855)
   cardiolipin (1-18:1, 2-18:2, 3-18:1, 4-18:3) [mitochondrial membrane] -> 0.28044 C18:2 chain [cytoplasm] + 0.27843 C18:3 chain [cytoplasm] + 1.4519 cardiolipin backbone [mitochondrial membrane] + 0.56492 C18:1 chain [cytoplasm]

233. cardiolipin (1-18:1, 2-18:3, 3-18:1, 4-18:3) [mitochondrial membrane] SLIME rxn (t_0856)
   cardiolipin (1-18:1, 2-18:3, 3-18:1, 4-18:3) [mitochondrial membrane] -> 0.55686 C18:3 chain [cytoplasm] + 1.4499 cardiolipin backbone [mitochondrial membrane] + 0.56492 C18:1 chain [cytoplasm]

234. phosphatidylglycerol (1-16:0, 2-18:1) [mitochondrial membrane] SLIME rxn (t_0865)
   phosphatidylglycerol (1-16:0, 2-18:1) [mitochondrial membrane] -> 0.749 phosphatidylglycerol backbone [mitochondrial membrane] + 0.25642 C16:0 chain [cytoplasm] + 0.28246 C18:1 chain [cytoplasm]

235. phosphatidylglycerol transport (r_4060)
   phosphatidylglycerol backbone [mitochondrial membrane] -> phosphatidylglycerol backbone [cytoplasm]
   Note: Modeling reaction required for intercellular transport, gene unknown

236. phosphatidylglycerol (1-16:0, 2-18:2) [mitochondrial membrane] SLIME rxn (t_0866)
   phosphatidylglycerol (1-16:0, 2-18:2) [mitochondrial membrane] -> 0.28044 C18:2 chain [cytoplasm] + 0.74698 phosphatidylglycerol backbone [mitochondrial membrane] + 0.25642 C16:0 chain [cytoplasm]

237. phosphatidylglycerol (1-16:0, 2-18:3) [mitochondrial membrane] SLIME rxn (t_0867)
   phosphatidylglycerol (1-16:0, 2-18:3) [mitochondrial membrane] -> 0.27843 C18:3 chain [cytoplasm] + 0.74497 phosphatidylglycerol backbone [mitochondrial membrane] + 0.25642 C16:0 chain [cytoplasm]

238. phosphatidylglycerol (1-18:0, 2-18:1) [mitochondrial membrane] SLIME rxn (t_0868)
   phosphatidylglycerol (1-18:0, 2-18:1) [mitochondrial membrane] -> 0.77706 phosphatidylglycerol backbone [mitochondrial membrane] + 0.28448 C18:0 chain [cytoplasm] + 0.28246 C18:1 chain [cytoplasm]

239. phosphatidylglycerol (1-18:0, 2-18:2) [mitochondrial membrane] SLIME rxn (t_0869)
   phosphatidylglycerol (1-18:0, 2-18:2) [mitochondrial membrane] -> 0.28044 C18:2 chain [cytoplasm] + 0.77504 phosphatidylglycerol backbone [mitochondrial membrane] + 0.28448 C18:0 chain [cytoplasm]

240. phosphatidylglycerol (1-18:0, 2-18:3) [mitochondrial membrane] SLIME rxn (t_0870)
   phosphatidylglycerol (1-18:0, 2-18:3) [mitochondrial membrane] -> 0.27843 C18:3 chain [cytoplasm] + 0.77303 phosphatidylglycerol backbone [mitochondrial membrane] + 0.28448 C18:0 chain [cytoplasm]

241. r_1110_reverse
   ADP [mitochondrion] + ATP [cytoplasm] -> ADP [cytoplasm] + ATP [mitochondrion]
   Genes: RHTO_05106

242. r_1115_reverse
   ammonium [cytoplasm] -> ammonium [extracellular]
   Genes: RHTO_01680 or RHTO_01846

243. r_1213_reverse
   H+ [cytoplasm] + L-lysine [cytoplasm] -> H+ [extracellular] + L-lysine [extracellular]
   Genes: RHTO_00393 or RHTO_00398 or RHTO_00931 or RHTO_01079 or RHTO_01344 or RHTO_01346 or RHTO_02350 or RHTO_07341 or RHTO_07825 or RHTO_07913 or RHTO_07915

244. r_1244_reverse
   H+ [cytoplasm] + phosphate [cytoplasm] -> H+ [extracellular] + phosphate [extracellular]
   Genes: RHTO_01284 or RHTO_01558 or RHTO_06822

245. r_1258_reverse
   H+ [cytoplasm] + sodium [extracellular] -> H+ [extracellular] + sodium [cytoplasm]
   Genes: RHTO_02942 or RHTO_03431 or RHTO_07452

246. r_1277_reverse
   H2O [cytoplasm] -> H2O [extracellular]
   Genes: RHTO_05733 or RHTO_05734

247. r_1644_reverse
   ADP [nucleus] -> ADP [cytoplasm]

248. r_1645_reverse
   ADP [endoplasmic reticulum] -> ADP [cytoplasm]

249. r_1656_reverse
   AMP [cytoplasm] -> AMP [nucleus]

250. r_1660_reverse
   ATP [nucleus] -> ATP [cytoplasm]

251. r_1661_reverse
   ATP [endoplasmic reticulum] -> ATP [cytoplasm]

252. r_1691_reverse
   CO2 [endoplasmic reticulum] -> CO2 [cytoplasm]

253. r_1694_reverse
   CO2 [cytoplasm] -> CO2 [nucleus]

254. r_1695_reverse
   CO2 [peroxisome] -> CO2 [cytoplasm]

255. r_1696_reverse
   CO2 [mitochondrion] -> CO2 [cytoplasm]

256. r_1697_reverse
   CO2 [extracellular] -> CO2 [cytoplasm]

257. r_1698_reverse
   CoA [endoplasmic reticulum] -> CoA [cytoplasm]

258. r_1699_reverse
   CoA [nucleus] -> CoA [cytoplasm]

259. r_1700_reverse
   CoA [cytoplasm] -> CoA [peroxisome]

260. r_1747_reverse
   diphosphate [peroxisome] -> diphosphate [cytoplasm]

261. r_1801_reverse
   GDP [cytoplasm] -> GDP [Golgi]

262. r_1802_reverse
   GDP [nucleus] -> GDP [cytoplasm]

263. r_1825_reverse
   H+ [endoplasmic reticulum] -> H+ [cytoplasm]

264. r_1826_reverse
   H+ [Golgi] -> H+ [cytoplasm]

265. r_1827_reverse
   H+ [lipid particle] -> H+ [cytoplasm]

266. r_1829_reverse
   H+ [nucleus] -> H+ [cytoplasm]

267. r_1830_reverse
   H+ [peroxisome] -> H+ [cytoplasm]

268. r_1831_reverse
   H+ [vacuole] -> H+ [cytoplasm]

269. r_1839_reverse
   hydrogen peroxide [nucleus] -> hydrogen peroxide [cytoplasm]

270. r_1964_reverse
   NADPH [endoplasmic reticulum] -> NADPH [cytoplasm]

271. r_1965_reverse
   ammonium [mitochondrion] -> ammonium [cytoplasm]

272. r_1977_reverse
   oxygen [endoplasmic reticulum] -> oxygen [cytoplasm]

273. r_1978_reverse
   oxygen [mitochondrion] -> oxygen [cytoplasm]

274. r_1979_reverse
   oxygen [cytoplasm] -> oxygen [extracellular]

275. r_1980_reverse
   oxygen [peroxisome] -> oxygen [cytoplasm]

276. r_2008_reverse
   phosphate [vacuole] -> phosphate [cytoplasm]

277. r_2032_reverse
   diphosphate [mitochondrion] -> diphosphate [cytoplasm]

278. r_2094_reverse
   H2O [endoplasmic reticulum] -> H2O [cytoplasm]

279. r_2095_reverse
   H2O [Golgi] -> H2O [cytoplasm]

280. r_2096_reverse
   H2O [mitochondrion] -> H2O [cytoplasm]

281. r_2097_reverse
   H2O [nucleus] -> H2O [cytoplasm]

282. r_2098_reverse
   H2O [peroxisome] -> H2O [cytoplasm]

283. r_2099_reverse
   H2O [vacuole] -> H2O [cytoplasm]

284. r_2125_reverse
   CoA [lipid particle] -> CoA [cytoplasm]

285. r_3525_reverse
   H+ [endoplasmic reticulum membrane] -> H+ [cytoplasm]

286. r_3526_reverse
   H2O [endoplasmic reticulum membrane] -> H2O [cytoplasm]

287. r_3527_reverse
   CO2 [endoplasmic reticulum membrane] -> CO2 [cytoplasm]

288. r_3528_reverse
   CoA [endoplasmic reticulum membrane] -> CoA [cytoplasm]

289. r_3529_reverse
   NADPH [endoplasmic reticulum membrane] -> NADPH [cytoplasm]

290. r_3531_reverse
   oxygen [endoplasmic reticulum membrane] -> oxygen [cytoplasm]

291. r_3532_reverse
   NADH [endoplasmic reticulum membrane] -> NADH [cytoplasm]

292. r_3533_reverse
   NAD [endoplasmic reticulum membrane] -> NAD [cytoplasm]

293. r_3536_reverse
   diphosphate [endoplasmic reticulum membrane] -> diphosphate [cytoplasm]

294. r_3537_reverse
   phosphate [endoplasmic reticulum membrane] -> phosphate [cytoplasm]

295. r_3540_reverse
   CMP [endoplasmic reticulum membrane] -> CMP [cytoplasm]

296. r_3543_reverse
   ATP [endoplasmic reticulum membrane] -> ATP [cytoplasm]

297. r_3544_reverse
   AMP [endoplasmic reticulum membrane] -> AMP [cytoplasm]

298. r_3583_reverse
   NADPH [lipid particle] -> NADPH [cytoplasm]

299. r_3585_reverse
   ATP [lipid particle] -> ATP [cytoplasm]

300. r_3586_reverse
   AMP [lipid particle] -> AMP [cytoplasm]

301. r_3587_reverse
   diphosphate [lipid particle] -> diphosphate [cytoplasm]

302. r_3596_reverse
   H2O [lipid particle] -> H2O [cytoplasm]

303. r_3601_reverse
   ATP [cell envelope] -> ATP [cytoplasm]

304. r_3602_reverse
   ADP [cell envelope] -> ADP [cytoplasm]

305. r_3603_reverse
   H+ [cell envelope] -> H+ [cytoplasm]

306. r_3604_reverse
   H2O [cell envelope] -> H2O [cytoplasm]

307. r_3605_reverse
   phosphate [cell envelope] -> phosphate [cytoplasm]

308. r_3648_reverse
   H2O [vacuolar membrane] -> H2O [cytoplasm]

309. r_3649_reverse
   phosphate [vacuolar membrane] -> phosphate [cytoplasm]

310. r_3650_reverse
   H+ [vacuolar membrane] -> H+ [cytoplasm]

311. r_3651_reverse
   ATP [vacuolar membrane] -> ATP [cytoplasm]

312. r_3652_reverse
   ADP [vacuolar membrane] -> ADP [cytoplasm]

313. r_3653_reverse
   CO2 [vacuolar membrane] -> CO2 [cytoplasm]

314. r_3662_reverse
   H2O [Golgi membrane] -> H2O [cytoplasm]

315. r_3663_reverse
   phosphate [Golgi membrane] -> phosphate [cytoplasm]

316. r_3664_reverse
   H+ [Golgi membrane] -> H+ [cytoplasm]

317. r_3665_reverse
   CO2 [Golgi membrane] -> CO2 [cytoplasm]

318. r_3666_reverse
   ATP [Golgi membrane] -> ATP [cytoplasm]

319. r_3667_reverse
   ADP [Golgi membrane] -> ADP [cytoplasm]

320. r_3668_reverse
   H2O [mitochondrial membrane] -> H2O [cytoplasm]

321. r_3669_reverse
   CO2 [mitochondrial membrane] -> CO2 [cytoplasm]

322. r_3680_reverse
   CoA [cytoplasm] -> CoA [mitochondrial membrane]

323. r_3957_reverse
   H+ [mitochondrial membrane] -> H+ [mitochondrion]

324. r_3959_reverse
   CMP [mitochondrial membrane] -> CMP [mitochondrion]

325. r_3961_reverse
   phosphate [mitochondrial membrane] -> phosphate [mitochondrion]

326. r_3962_reverse
   diphosphate [mitochondrial membrane] -> diphosphate [mitochondrion]

327. r_4154_reverse
   H+ [cytoplasm] + diacetyl [nucleus] + NADH [nucleus] -> NAD [nucleus] + (R)-acetoin [nucleus]
   Genes: RHTO_04102

328. r_4163_reverse
   L-lysine [cytoplasm] -> L-lysine [vacuole]
   Genes: RHTO_02539

329. t_0874_reverse
   linoleate [endoplasmic reticulum membrane] -> linoleate [cytoplasm]

330. t_0875_reverse
   linolenate [endoplasmic reticulum membrane] -> linolenate [cytoplasm]

331. t_0879_reverse
   linoleate [cell envelope] -> linoleate [cytoplasm]

332. t_0880_reverse
   linolenate [cell envelope] -> linolenate [cytoplasm]

333. y300001_reverse
   decane [cytoplasm] -> decane [extracellular]
   Genes: RHTO_00266 or RHTO_01810 or RHTO_02583 or RHTO_07037

334. y300002_reverse
   hexadecane [cytoplasm] -> hexadecane [extracellular]
   Genes: RHTO_00266 or RHTO_01810 or RHTO_02583 or RHTO_07037

335. y300017_reverse
   linoleate [peroxisome] -> linoleate [cytoplasm]
   Genes: RHTO_03603

336. y300021_reverse
   dodecane [cytoplasm] -> dodecane [extracellular]
   Genes: RHTO_00266 or RHTO_01810 or RHTO_02583 or RHTO_07037

337. deoxyhypusine synthase, cytosolic/mitochondrial (r_0331), EC 2.5.1.46
   H2O [cytoplasm] + spermidine [cytoplasm] + ubiquinone-6 [mitochondrion] -> 4-aminobutanal [cytoplasm] + trimethylenediamine [cytoplasm] + ubiquinol-6 [mitochondrion]
   Genes: RHTO_06932
   Note: Included by getModelFromHomology

338. 4-aminobutanal transport (r_1607)
   4-aminobutanal [cytoplasm] -> 4-aminobutanal [mitochondrion]
   Note: Modeling reaction required for intercellular transport, gene unknown

339. r_1607_reverse
   4-aminobutanal [mitochondrion] -> 4-aminobutanal [cytoplasm]

340. (R)-mevalonate transport (r_1096)
   (R)-mevalonate [extracellular] -> (R)-mevalonate [cytoplasm]
   Note: Modeling reaction required for intercellular transport, gene unknown

341. r_1096_reverse
   (R)-mevalonate [cytoplasm] -> (R)-mevalonate [extracellular]

342. (R,R)-butanediol transport (r_1097)
   (R,R)-2,3-butanediol [cytoplasm] -> (R,R)-2,3-butanediol [extracellular]
   Note: Modeling reaction required for intercellular transport, gene unknown

343. r_1097_reverse
   (R,R)-2,3-butanediol [extracellular] -> (R,R)-2,3-butanediol [cytoplasm]

344. 2-oxoadipate and 2-oxoglutarate transport (r_1099)
   2-oxoadipic acid [mitochondrion] + 2-oxoglutarate [cytoplasm] -> 2-oxoadipic acid [cytoplasm] + 2-oxoglutarate [mitochondrion]
   Genes: RHTO_03731
   Note: Included by getModelFromHomology

345. r_1099_reverse
   2-oxoadipic acid [cytoplasm] + 2-oxoglutarate [mitochondrion] -> 2-oxoadipic acid [mitochondrion] + 2-oxoglutarate [cytoplasm]
   Genes: RHTO_03731

346. AKG transporter, mitochonrial (r_1112)
   2-oxoglutarate [cytoplasm] + citrate [mitochondrion] -> 2-oxoglutarate [mitochondrion] + citrate [cytoplasm]
   Genes: RHTO_05609 or RHTO_08140
   Note: Included by getModelFromHomology

347. oxoglutarate/malate exchange (r_2132)
   (S)-malate [cytoplasm] + 2-oxoglutarate [mitochondrion] -> (S)-malate [mitochondrion] + 2-oxoglutarate [cytoplasm]
   Genes: RHTO_03731
   Note: Included by getModelFromHomology

348. 2-oxoglutarate transport (r_1587)
   2-oxoglutarate [cytoplasm] -> 2-oxoglutarate [nucleus]
   Note: Modeling reaction required for intercellular transport, gene unknown

349. r_1587_reverse
   2-oxoglutarate [nucleus] -> 2-oxoglutarate [cytoplasm]

350. AKG transporter, peroxisome (r_1647)
   2-oxoglutarate [cytoplasm] -> 2-oxoglutarate [peroxisome]
   Note: Modeling reaction required for intercellular transport, gene unknown

351. r_1647_reverse
   2-oxoglutarate [peroxisome] -> 2-oxoglutarate [cytoplasm]

352. alpha-ketoglutarate/malate transporter (r_1652)
   (S)-malate [extracellular] + 2-oxoglutarate [cytoplasm] -> (S)-malate [cytoplasm] + 2-oxoglutarate [extracellular]
   Note: Modeling reaction required for intercellular transport, gene unknown

353. malate transport (r_1226)
   (S)-malate [cytoplasm] + phosphate [mitochondrion] -> (S)-malate [mitochondrion] + phosphate [cytoplasm]
   Genes: RHTO_06493
   Note: Included by getModelFromHomology

354. citrate/malate antiport (r_1689)
   (S)-malate [cytoplasm] + citrate [peroxisome] -> (S)-malate [peroxisome] + citrate [cytoplasm]
   Note: Modeling reaction required for intercellular transport, gene unknown

355. malate/oxaloacetate shuttle (r_1930)
   (S)-malate [peroxisome] + oxaloacetate [cytoplasm] -> (S)-malate [cytoplasm] + oxaloacetate [peroxisome]
   Note: Modeling reaction required for intercellular transport, gene unknown

356. r_1652_reverse
   (S)-malate [cytoplasm] + 2-oxoglutarate [extracellular] -> (S)-malate [extracellular] + 2-oxoglutarate [cytoplasm]

357. L-malate transport (r_1901)
   (S)-malate [extracellular] -> (S)-malate [cytoplasm]
   Note: Modeling reaction required for intercellular transport, gene unknown

358. r_1901_reverse
   (S)-malate [cytoplasm] -> (S)-malate [extracellular]

359. r_1930_reverse
   (S)-malate [cytoplasm] + oxaloacetate [peroxisome] -> (S)-malate [peroxisome] + oxaloacetate [cytoplasm]

360. r_1689_reverse
   (S)-malate [peroxisome] + citrate [cytoplasm] -> (S)-malate [cytoplasm] + citrate [peroxisome]

361. r_1688_reverse
   citrate [peroxisome] + isocitrate [cytoplasm] -> citrate [cytoplasm] + isocitrate [peroxisome]

362. citrate/isocitrate antiport (r_1688)
   citrate [cytoplasm] + isocitrate [peroxisome] -> citrate [peroxisome] + isocitrate [cytoplasm]
   Note: Modeling reaction required for intercellular transport, gene unknown

363. r_1112_reverse
   2-oxoglutarate [mitochondrion] + citrate [cytoplasm] -> 2-oxoglutarate [cytoplasm] + citrate [mitochondrion]
   Genes: RHTO_05609 or RHTO_08140

364. r_1588_reverse
   2-oxoglutarate [cytoplasm] -> 2-oxoglutarate [extracellular]

365. 2-oxoglutarate transport (r_1588)
   2-oxoglutarate [extracellular] -> 2-oxoglutarate [cytoplasm]
   Note: Modeling reaction required for intercellular transport, gene unknown

366. r_1686_reverse
   citrate [cytoplasm] -> citrate [extracellular]

367. citrate transport (r_1686)
   citrate [extracellular] -> citrate [cytoplasm]
   Note: Modeling reaction required for intercellular transport, gene unknown

368. oxaloacetate transport (r_1239)
   H+ [cytoplasm] + oxaloacetate [cytoplasm] -> H+ [mitochondrion] + oxaloacetate [mitochondrion]
   Genes: RHTO_00349
   Note: Included by getModelFromHomology

369. oxaloacetate transport (r_1988)
   oxaloacetate [cytoplasm] -> oxaloacetate [extracellular]
   Note: Modeling reaction required for intercellular transport, gene unknown

370. r_1988_reverse
   oxaloacetate [extracellular] -> oxaloacetate [cytoplasm]

371. 3-hexaprenyl-4,5-dihydroxybenzoate transport (r_1100)
   3-hexaprenyl-4,5-dihydroxybenzoic acid [cytoplasm] -> 3-hexaprenyl-4,5-dihydroxybenzoic acid [mitochondrion]
   Note: Modeling reaction required for intercellular transport, gene unknown

372. r_1100_reverse
   3-hexaprenyl-4,5-dihydroxybenzoic acid [mitochondrion] -> 3-hexaprenyl-4,5-dihydroxybenzoic acid [cytoplasm]

373. 5-formyltetrahydrofolic acid transport (r_1103)
   5-formyltetrahydrofolic acid [extracellular] -> 5-formyltetrahydrofolic acid [cytoplasm]
   Note: Modeling reaction required for intercellular transport, gene unknown

374. r_1103_reverse
   5-formyltetrahydrofolic acid [cytoplasm] -> 5-formyltetrahydrofolic acid [extracellular]

375. 8-Amino-7-oxononanoate transport (r_1104)
   8-amino-7-oxononanoate [extracellular] + H+ [extracellular] -> 8-amino-7-oxononanoate [cytoplasm] + H+ [cytoplasm]
   Genes: RHTO_05288
   Note: Included by getModelFromHomology

376. r_1104_reverse
   8-amino-7-oxononanoate [cytoplasm] + H+ [cytoplasm] -> 8-amino-7-oxononanoate [extracellular] + H+ [extracellular]
   Genes: RHTO_05288

377. acetate transport (r_1106)
   acetate [cytoplasm] -> acetate [extracellular]
   Genes: RHTO_07127
   Note: Included by getModelFromHomology

378. r_1106_reverse
   acetate [extracellular] -> acetate [cytoplasm]
   Genes: RHTO_07127

379. acetate transport (r_1635)
   acetate [cytoplasm] -> acetate [nucleus]
   Note: Modeling reaction required for intercellular transport, gene unknown

380. r_1635_reverse
   acetate [nucleus] -> acetate [cytoplasm]

381. ceramide-2' (sphinganine:n-C24:0OH) transport (r_1121)
   ceramide-2' (C24) [endoplasmic reticulum] -> ceramide-2' (C24) [Golgi]
   Note: Modeling reaction required for intercellular transport, gene unknown

382. r_1121_reverse
   ceramide-2' (C24) [Golgi] -> ceramide-2' (C24) [endoplasmic reticulum]

383. ceramide-2' (sphinganine:n-C26:0OH) transport (r_1122)
   ceramide-2' (C26) [endoplasmic reticulum] -> ceramide-2' (C26) [Golgi]
   Note: Modeling reaction required for intercellular transport, gene unknown

384. r_1122_reverse
   ceramide-2' (C26) [Golgi] -> ceramide-2' (C26) [endoplasmic reticulum]

385. ceramide-3 (Phytosphingosine:n-C24:0OH) transport (r_1123)
   ceramide-3 (C24) [endoplasmic reticulum] -> ceramide-3 (C24) [Golgi]
   Note: Modeling reaction required for intercellular transport, gene unknown

386. r_1123_reverse
   ceramide-3 (C24) [Golgi] -> ceramide-3 (C24) [endoplasmic reticulum]

387. ceramide-3 (Phytosphingosine:n-C26:0OH) transport (r_1124)
   ceramide-3 (C26) [endoplasmic reticulum] -> ceramide-3 (C26) [Golgi]
   Note: Modeling reaction required for intercellular transport, gene unknown

388. r_1124_reverse
   ceramide-3 (C26) [Golgi] -> ceramide-3 (C26) [endoplasmic reticulum]

389. choline transport (r_1125)
   choline [extracellular] + H+ [extracellular] -> choline [cytoplasm] + H+ [cytoplasm]
   Genes: RHTO_05288
   Note: Included by getModelFromHomology

390. Protein PNS1 (pH nine-sensitive protein 1) (r_4332)
   choline [cytoplasm] -> choline [extracellular]
   Genes: RHTO_04601
   Note: Included by getModelFromHomology

391. r_4332_reverse
   choline [extracellular] -> choline [cytoplasm]
   Genes: RHTO_04601

392. r_1684_reverse
   choline [cytoplasm] -> choline [cell envelope]

393. choline transport (r_1684)
   choline [cell envelope] -> choline [cytoplasm]
   Note: Modeling reaction required for intercellular transport, gene unknown

394. CTP transport (r_1130)
   CMP [mitochondrion] + CTP [cytoplasm] + H+ [cytoplasm] -> CMP [cytoplasm] + CTP [mitochondrion] + H+ [mitochondrion]
   Genes: RHTO_04787
   Note: Included by getModelFromHomology

395. CTP transport, mitochondrion-mitochondrial membrane (r_3960)
   CTP [mitochondrion] -> CTP [mitochondrial membrane]
   Note: Modeling reaction required for intercellular transport, gene unknown

396. r_3960_reverse
   CTP [mitochondrial membrane] -> CTP [mitochondrion]

397. CTP/CMP antiport (r_1131)
   CMP [mitochondrion] + CTP [cytoplasm] + 2 H+ [cytoplasm] -> CMP [cytoplasm] + CTP [mitochondrion] + 2 H+ [mitochondrion]
   Genes: RHTO_04787
   Note: Included by getModelFromHomology

398. D-lactate transport (r_1136)
   (R)-lactate [extracellular] + H+ [extracellular] -> (R)-lactate [cytoplasm] + H+ [cytoplasm]
   Genes: RHTO_06945
   Note: Identified from homology to Yarrowia lipolytica

399. D-lactate transport (r_1137)
   (R)-lactate [cytoplasm] + H+ [cytoplasm] -> (R)-lactate [mitochondrion] + H+ [mitochondrion]
   Note: Modeling reaction required for intercellular transport, gene unknown

400. r_1138_reverse
   (R)-lactate [mitochondrion] + pyruvate [cytoplasm] -> (R)-lactate [cytoplasm] + pyruvate [mitochondrion]

401. D-lactate/pyruvate antiport (r_1138)
   (R)-lactate [cytoplasm] + pyruvate [mitochondrion] -> (R)-lactate [mitochondrion] + pyruvate [cytoplasm]
   Note: Modeling reaction required for intercellular transport, gene unknown

402. pyruvate transport (r_2034)
   H+ [cytoplasm] + pyruvate [cytoplasm] -> H+ [mitochondrion] + pyruvate [mitochondrion]
   Genes: RHTO_02579 and RHTO_00085
   Note: Identified from homology, manual curation

403. r_1254_reverse
   H+ [cytoplasm] + pyruvate [cytoplasm] -> H+ [extracellular] + pyruvate [extracellular]
   Genes: RHTO_06945

404. pyruvate transport (r_1254)
   H+ [extracellular] + pyruvate [extracellular] -> H+ [cytoplasm] + pyruvate [cytoplasm]
   Genes: RHTO_06945
   Note: Identified from homology to Yarrowia lipolytica

405. r_1136_reverse
   (R)-lactate [cytoplasm] + H+ [cytoplasm] -> (R)-lactate [extracellular] + H+ [extracellular]
   Genes: RHTO_06945

406. episterol transport (r_1146)
   episterol [extracellular] -> episterol [cytoplasm]
   Genes: RHTO_00266 or RHTO_01810 or RHTO_02583 or RHTO_04782 or RHTO_07037
   Note: Identified from homology to Yarrowia lipolytica

407. episterol transport, cytoplasm-ER membrane (r_3549)
   episterol [cytoplasm] -> episterol [endoplasmic reticulum membrane]
   Note: Modeling reaction required for intercellular transport, gene unknown

408. episterol transport, ER membrane-lipid particle (r_3717)
   episterol [endoplasmic reticulum membrane] -> episterol [lipid particle]
   Note: Modeling reaction required for intercellular transport, gene unknown

409. r_3717_reverse
   episterol [lipid particle] -> episterol [endoplasmic reticulum membrane]

410. r_3549_reverse
   episterol [endoplasmic reticulum membrane] -> episterol [cytoplasm]

411. r_1146_reverse
   episterol [cytoplasm] -> episterol [extracellular]
   Genes: RHTO_00266 or RHTO_01810 or RHTO_02583 or RHTO_04782 or RHTO_07037

412. ergosterol transport (r_1147)
   ergosterol [extracellular] -> ergosterol [cytoplasm]
   Genes: RHTO_00266 or RHTO_01810 or RHTO_02583 or RHTO_04782 or RHTO_07037
   Note: Identified from homology to Yarrowia lipolytica

413. ergosterol transport (r_1759)
   ergosterol [cytoplasm] -> ergosterol [lipid particle]
   Note: Modeling reaction required for intercellular transport, gene unknown

414. r_1759_reverse
   ergosterol [lipid particle] -> ergosterol [cytoplasm]

415. ergosterol transport (r_1760)
   ergosterol [cytoplasm] -> ergosterol [cell envelope]
   Note: Modeling reaction required for intercellular transport, gene unknown

416. r_1760_reverse
   ergosterol [cell envelope] -> ergosterol [cytoplasm]

417. ergosterol transport, cytoplasm-ER membrane (r_3552)
   ergosterol [cytoplasm] -> ergosterol [endoplasmic reticulum membrane]
   Note: Modeling reaction required for intercellular transport, gene unknown

418. r_3552_reverse
   ergosterol [endoplasmic reticulum membrane] -> ergosterol [cytoplasm]

419. r_1147_reverse
   ergosterol [cytoplasm] -> ergosterol [extracellular]
   Genes: RHTO_00266 or RHTO_01810 or RHTO_02583 or RHTO_04782 or RHTO_07037

420. r_1758_reverse
   ergosterol [cytoplasm] -> ergosterol [endoplasmic reticulum]

421. ergosterol transport (r_1758)
   ergosterol [endoplasmic reticulum] -> ergosterol [cytoplasm]
   Note: Modeling reaction required for intercellular transport, gene unknown

422. ergosterol transport, ER-ER membrane (r_3939)
   ergosterol [endoplasmic reticulum] -> ergosterol [endoplasmic reticulum membrane]
   Note: Modeling reaction required for intercellular transport, gene unknown

423. r_3939_reverse
   ergosterol [endoplasmic reticulum membrane] -> ergosterol [endoplasmic reticulum]

424. ethanolamine transport (r_1149)
   ethanolamine [extracellular] -> ethanolamine [cytoplasm]
   Note: Modeling reaction required for intercellular transport, gene unknown

425. r_1149_reverse
   ethanolamine [cytoplasm] -> ethanolamine [extracellular]

426. fecosterol transport (r_1161)
   fecosterol [extracellular] -> fecosterol [cytoplasm]
   Genes: RHTO_00266 or RHTO_01810 or RHTO_02583 or RHTO_04782 or RHTO_07037
   Note: Identified from homology to Yarrowia lipolytica

427. fecosterol transport, cytoplasm-ER membrane (r_3550)
   fecosterol [cytoplasm] -> fecosterol [endoplasmic reticulum membrane]
   Note: Modeling reaction required for intercellular transport, gene unknown

428. fecosterol transport, ER membrane-lipid particle (r_3718)
   fecosterol [endoplasmic reticulum membrane] -> fecosterol [lipid particle]
   Note: Modeling reaction required for intercellular transport, gene unknown

429. r_3718_reverse
   fecosterol [lipid particle] -> fecosterol [endoplasmic reticulum membrane]

430. r_3550_reverse
   fecosterol [endoplasmic reticulum membrane] -> fecosterol [cytoplasm]

431. r_1161_reverse
   fecosterol [cytoplasm] -> fecosterol [extracellular]
   Genes: RHTO_00266 or RHTO_01810 or RHTO_02583 or RHTO_04782 or RHTO_07037

432. GDP-mannose antiport (r_1165)
   GDP-alpha-D-mannose [cytoplasm] + GMP [Golgi] -> GDP-alpha-D-mannose [Golgi] + GMP [cytoplasm]
   Genes: RHTO_04948
   Note: Included by getModelFromHomology

433. r_1803_reverse
   GDP-alpha-D-mannose [Golgi] -> GDP-alpha-D-mannose [cytoplasm]

434. GDP-alpha-D-mannose transport (r_1803)
   GDP-alpha-D-mannose [cytoplasm] -> GDP-alpha-D-mannose [Golgi]
   Note: Modeling reaction required for intercellular transport, gene unknown

435. glycero-3-phospho-1-inositol transport (r_1169)
   1-(sn-glycero-3-phospho)-1D-myo-inositol [extracellular] -> 1-(sn-glycero-3-phospho)-1D-myo-inositol [cytoplasm]
   Genes: RHTO_03814
   Note: Included by getModelFromHomology

436. r_1169_reverse
   1-(sn-glycero-3-phospho)-1D-myo-inositol [cytoplasm] -> 1-(sn-glycero-3-phospho)-1D-myo-inositol [extracellular]
   Genes: RHTO_03814

437. r_3607_reverse
   1-(sn-glycero-3-phospho)-1D-myo-inositol [cytoplasm] -> 1-(sn-glycero-3-phospho)-1D-myo-inositol [cell envelope]

438. 1-(sn-glycero-3-phospho)-1D-myo-inositol transport, cell envelope-cytoplasm (r_3607)
   1-(sn-glycero-3-phospho)-1D-myo-inositol [cell envelope] -> 1-(sn-glycero-3-phospho)-1D-myo-inositol [cytoplasm]
   Note: Modeling reaction required for intercellular transport, gene unknown

439. glycero-3-phosphocholine transport (r_1170)
   sn-glycero-3-phosphocholine [extracellular] -> sn-glycero-3-phosphocholine [cytoplasm]
   Genes: RHTO_03814
   Note: Included by getModelFromHomology

440. r_1170_reverse
   sn-glycero-3-phosphocholine [cytoplasm] -> sn-glycero-3-phosphocholine [extracellular]
   Genes: RHTO_03814

441. r_3570_reverse
   sn-glycero-3-phosphocholine [cytoplasm] -> sn-glycero-3-phosphocholine [endoplasmic reticulum membrane]

442. sn-glycero-3-phosphocholine transport, ER membrane-cytoplasm (r_3570)
   sn-glycero-3-phosphocholine [endoplasmic reticulum membrane] -> sn-glycero-3-phosphocholine [cytoplasm]
   Note: Modeling reaction required for intercellular transport, gene unknown